One subsystem of SRR9205914.asm1 (Gibbons-Lab/2021_microbiome_course_data), a genome-scale metabolic model of an organism or community that the file does not name: 4 reactions and 3 genes.
The model file names no subsystems; reactions are grouped by the subsystem or pathway that their identifiers have in BiGG, VMH, KEGG or MetaCyc, so a group may be only a fragment of its pathway.

- CTP + D-Tagatose 6-phosphate -> CDP + H+ + D-Tagatose 1,6-biphosphate in the cytosol. CT6PT, encoded by k141_1_117.
- Beta D-Galactose -> D-Galactose in the cytosol. Aldose 1-epimerase (galactose) (EC 5.1.3.3), encoded by k141_26_22.
- H2O + Raffinose -> D-Galactose + Sucrose in the cytosol. Raffinose galactohydrolase (EC 3.2.1.22), encoded by k141_41_44.
- D-Tagatose 6-phosphate + UTP -> H+ + D-Tagatose 1,6-biphosphate + UDP in the cytosol. UT6PT, encoded by k141_1_117.

Subsystem: Galactose metabolism